One subsystem of AGORA 1.03 Alcaligenes faecalis subsp. faecalis NCIB 8687, a genome-scale metabolic model of Alcaligenes faecalis subsp. faecalis NCIB 8687: 26 reactions and 22 genes.

1. oxidoreductase
   2-Octaprenyl-3-methyl-6-methoxy-1,4-benzoquinone + Nicotinamide adenine dinucleotide phosphate - reduced + O2 → Water + Nicotinamide adenine dinucleotide phosphate + 2-Octaprenyl-3-methyl-5-hydroxy-6-methoxy-1,4-benzoquinone  (cytosol)
   Genes: g.24921.CDS.2260 or g.24921.CDS.2614

2. Chorismate pyruvate lyase, EC 4.1.3.40
   chorismate → 4-hydroxybenzoate + pyruvate  (cytosol)
   Genes: 1156918.4.peg.307

3. Hydroxybenzoate octaprenyltransferase, EC 2.5.1.39
   4-hydroxybenzoate + all-trans-Octaprenyl diphosphate → 3-Octaprenyl-4-hydroxybenzoate + Diphosphate  (cytosol)
   Genes: 1156918.4.peg.3205

4. Octaprenyl-hydroxybenzoate decarboxylase, EC 4.1.1.98
   3-Octaprenyl-4-hydroxybenzoate + proton → 2-Octaprenylphenol + carbon dioxide  (cytosol)
   Genes: 1156918.4.peg.2427 and 1156918.4.peg.3107

5. R04987
   2-Octaprenylphenol + proton + Nicotinamide adenine dinucleotide phosphate - reduced + O2 → 2-Octaprenyl-6-hydroxyphenol + Water + Nicotinamide adenine dinucleotide phosphate  (cytosol)
   Genes: g.24921.CDS.1383 or g.24921.CDS.2740 or g.24921.CDS.3596

6. 2-octaprenyl-6-hydroxyphenol methylase, EC 2.1.1.222
   2-Octaprenyl-6-hydroxyphenol + S-Adenosyl-L-methionine → 2-Octaprenyl-6-methoxyphenol + S-Adenosyl-L-homocysteine + proton  (cytosol)
   Genes: 1156918.4.peg.21

7. 2-octaprenyl-6-methoxyphenol hydroxylase
   2-Octaprenyl-6-methoxyphenol + O2 → 2-Octaprenyl-6-methoxy-1,4-benzoquinone + Water  (cytosol)
   Genes: g.24921.CDS.2806

8. 2-octaprenyl-6-methoxyphenol hydroxylase
   2-Octaprenyl-6-methoxyphenol + 0.5 O2 → 2-Octaprenyl-6-methoxy-1,4-benzoquinol  (cytosol)
   Genes: 1156918.4.peg.2133

9. 2-Octaprenyl-6-methoxy-benzoquinol methylase, EC 2.1.1.201
   2-Octaprenyl-6-methoxy-1,4-benzoquinol + S-Adenosyl-L-methionine → 2-Octaprenyl-3-methyl-6-methoxy- 1,4-benzoquinol + S-Adenosyl-L-homocysteine + proton  (cytosol)
   Genes: 1156918.4.peg.1572

10. 2-Octaprenyl-3-methyl-6-methoxy-1,4-benzoquinol hydroxylase
   2-Octaprenyl-3-methyl-6-methoxy- 1,4-benzoquinol + 0.5 O2 → 2-Octaprenyl-3-methyl-5-hydroxy-6-methoxy-1,4-benzoquinol  (cytosol)
   Genes: 1156918.4.peg.2560 or 1156918.4.peg.2861

11. 3-Dimethylubiquinonol 3-methyltransferase, EC 2.1.1.64
   2-Octaprenyl-3-methyl-5-hydroxy-6-methoxy-1,4-benzoquinol + S-Adenosyl-L-methionine → S-Adenosyl-L-homocysteine + proton + Ubiquinol-8  (cytosol)
   Genes: 1156918.4.peg.21

12. S-adenosylmethione:2-demthylmenaquinone methyltransferase (menaquinone 7), reversed
   S-Adenosyl-L-homocysteine + proton + Menaquinone 7 → 2-Demethylmenaquinone 7 + S-Adenosyl-L-methionine  (cytosol)
   Genes: unknown gene

13. 1,4-dihydroxy-2-naphthoate polyprenyltransferase
   2-Demethylmenaquinone 7 + carbon dioxide + Nicotinamide adenine dinucleotide - reduced + Diphosphate → 1,4-Dihydroxy-2-naphthoate + all-trans-Heptaprenyl diphosphate + Nicotinamide adenine dinucleotide  (cytosol)
   Genes: unknown gene

14. 1,4-dihydroxy-2-naphthoate octaprenyltransferase, EC 2.5.1.74
   1,4-Dihydroxy-2-naphthoate + proton + all-trans-Octaprenyl diphosphate → 2-Demethylmenaquinol 8 + carbon dioxide + Diphosphate  (cytosol)
   Genes: unknown gene

15. S-adenosylmethione:2-demthylmenaquinole methyltransferase (menaquinone 8), EC 2.1.1.163
   2-Demethylmenaquinol 8 + S-Adenosyl-L-methionine → S-Adenosyl-L-homocysteine + proton + Menaquinol 8  (cytosol)
   Genes: 1156918.4.peg.1572

16. S-adenosylmethione:2-demthylmenaquinone methyltransferase (menaquinone 8)
   2-Demethylmenaquinone 8 + S-Adenosyl-L-methionine ⇌ S-Adenosyl-L-homocysteine + proton + Menaquinone 8  (cytosol)
   Genes: g.24921.CDS.959

17. 2-heptaprenyl-1,4-naphthoquinone methyltransferase (EC 2.1.1.163)
   S-Adenosyl-L-methionine + Demethylphylloquinone ⇌ S-Adenosyl-L-homocysteine + proton + phylloquinone  (cytosol)
   Genes: g.24921.CDS.959

18. 2-Octaprenyl-3-methyl-6-methoxy-1,4-benzoquinol hydroxylase (anaerobic)
   2-Octaprenyl-3-methyl-6-methoxy- 1,4-benzoquinol + 2 ATP + 3 Water + Nicotinamide adenine dinucleotide → 2-Octaprenyl-3-methyl-5-hydroxy-6-methoxy-1,4-benzoquinol + 2 ADP + 3 proton + Nicotinamide adenine dinucleotide - reduced + 2 hydrogenphosphate  (cytosol)

19. 2-octaprenyl-6-methoxyphenol hydroxylase (anaerobic)
   2-Octaprenyl-6-methoxyphenol + 2 ATP + 3 Water + Nicotinamide adenine dinucleotide → 2-Octaprenyl-6-methoxy-1,4-benzoquinol + 2 ADP + 3 proton + Nicotinamide adenine dinucleotide - reduced + 2 hydrogenphosphate  (cytosol)

20. 2-Octaprenylphenol hydroxylase
   2-Octaprenylphenol + 0.5 O2 → 2-Octaprenyl-6-hydroxyphenol  (cytosol)
   Genes: 1156918.4.peg.1569 or 1156918.4.peg.2044 or 1156918.4.peg.3457

21. 2-Octaprenylphenol hydroxylase (anaerobic)
   2-Octaprenylphenol + 2 ATP + 3 Water + Nicotinamide adenine dinucleotide → 2-Octaprenyl-6-hydroxyphenol + 2 ADP + 3 proton + Nicotinamide adenine dinucleotide - reduced + 2 hydrogenphosphate  (cytosol)

22. 2 succinyl 6 hydroxy 2 4 cyclohexadiene 1 carboxylate synthase
   2-Oxoglutarate + proton + Isochorismate ⇌ 2-Succinyl-6-hydroxy-2,4-cyclohexadiene-1-carboxylate + carbon dioxide + pyruvate  (cytosol)

23. O-succinylbenzoate-CoA synthase, EC 4.2.1.113
   2-Succinyl-6-hydroxy-2,4-cyclohexadiene-1-carboxylate → Water + o-Succinylbenzoate  (cytosol)

24. o-succinylbenzoate-CoA ligase, EC 6.2.1.26
   ATP + Coenzyme A + o-Succinylbenzoate → AMP + Diphosphate + O-Succinylbenzoyl-CoA  (cytosol)

25. naphthoate synthase, EC 4.1.3.36
   O-Succinylbenzoyl-CoA → Coenzyme A + 1,4-Dihydroxy-2-naphthoate  (cytosol)
   Genes: g.24921.CDS.574 or g.24921.CDS.2959

26. isochorismate synthase, EC 5.4.4.2
   chorismate ⇌ Isochorismate  (cytosol)
   Genes: g.24921.CDS.2008

Genes: g.24921.CDS.2260, g.24921.CDS.2614, g.24921.CDS.2806, 1156918.4.peg.1572, g.24921.CDS.959, 1156918.4.peg.307, 1156918.4.peg.21, 1156918.4.peg.3205, g.24921.CDS.2008, g.24921.CDS.1383, g.24921.CDS.2740, g.24921.CDS.3596, g.24921.CDS.574, g.24921.CDS.2959, 1156918.4.peg.2560, 1156918.4.peg.2861, 1156918.4.peg.2133, 1156918.4.peg.2427, 1156918.4.peg.3107, 1156918.4.peg.1569, 1156918.4.peg.2044, 1156918.4.peg.3457

Subsystem: Ubiquinone and other terpenoid-quinone biosynthesis